# Cardiolipin Biosynthesis CL(8:0/a-17:0/i-17:0/i-22:0) (SMP0418537)

Organism: Mus musculus
Category: Metabolite Pathway / Metabolic

## Summary
Cardiolipin (CL) is an important component of the inner mitochondrial membrane where it constitutes about 20% of the total lipid composition. It is essential for the optimal function of numerous enzymes that are involved in mitochondrial energy metabolism (Wikipedia). Cardiolipin biosynthesis occurs mainly in the mitochondria, but there also exists an alternative synthesis route for CDP-diacylglycerol that takes place in the endoplasmic reticulum. This second route may supplement this pathway. All membrane-localized enzymes are coloured dark green in the image. First, dihydroxyacetone phosphate (or glycerone phosphate) from glycolysis is used by the cytosolic enzyme glycerol-3-phosphate dehydrogenase [NAD(+)] to synthesize sn-glycerol 3-phosphate. Second, the mitochondrial outer membrane enzyme glycerol-3-phosphate acyltransferase esterifies an acyl-group to the sn-1 position of sn-glycerol 3-phosphate to form 1-acyl-sn-glycerol 3-phosphate (lysophosphatidic acid or LPA). Third, the enzyme 1-acyl-sn-glycerol-3-phosphate acyltransferase converts LPA into phosphatidic acid (PA or 1,2-diacyl-sn-glycerol 3-phosphate) by esterifying an acyl-group to the sn-2 position of the glycerol backbone. PA is then transferred to the inner mitochondrial membrane to continue cardiolipin synthesis. Fourth, magnesium-dependent phosphatidate cytidylyltransferase catalyzes the conversion of PA into CDP-diacylglycerol. Fifth, CDP-diacylglycerol--glycerol-3-phosphate 3-phosphatidyltransferase synthesizes phosphatidylglycerophosphate (PGP). Sixth, phosphatidylglycerophosphatase and protein-tyrosine phosphatase dephosphorylates PGP to form phosphatidylglycerol (PG). Last, cardiolipin synthase catalyzes the synthesis of cardiolipin by transferring a phosphatidyl group from a second CDP-diacylglycerol to PG. It requires a divalent metal cation cofactor.

## Proteins
Glycerol-3-phosphate dehydrogenase [NAD(+)], cytoplasmic (Gpd1, P13707); Glycerol-3-phosphate dehydrogenase [NAD(+)], cytoplasmic (Gpd1, Q5DTS5); 1-Acyl-sn-glycerol-3-phosphate acyltransferase epsilon (Agpat5, Q9D1E8); 1-acyl-sn-glycerol-3-phosphate acyltransferase epsilon (Agpat5, Q8CGN6); Phosphatidate cytidylyltransferase 2 (Cds2, Q99L43); Phosphatidate cytidylyltransferase 2 (Cds2, Q6NSU1); CDP-diacylglycerol--glycerol-3-phosphate 3-phosphatidyltransferase, mitochondrial (Pgs1, Q8BHF7); CDP-diacylglycerol--glycerol-3-phosphate 3-phosphatidyltransferase, mitochondrial (Pgs1, Q8R4R7); Phosphatidylglycerophosphatase and protein-tyrosine phosphatase 1 (Ptpmt1, Q66GT5); Phosphatidylglycerophosphatase and protein-tyrosine phosphatase 1 (Ptpmt1, Q9D622); Glycerol-3-phosphate acyltransferase; Cardiolipin synthase

## Genes in the diagram
Gpam, Crls1

## Metabolites
Anteisoheptadecanoyl-CoA; CDP-DG(i-17:0/i-22:0); Coenzyme A; Cytidine monophosphate; Cytidine triphosphate; Dihydroxyacetone phosphate; Glycerol 3-phosphate; Hydrogen Ion; LysoPA(8:0/0:0); NAD; NADH; Octanoyl-CoA; PA(8:0/a-17:0); PG(16:0/16:0); Phosphate; Pyrophosphate; Water

## Reactions among these elements
1. Dihydroxyacetone phosphate + NADH => Glycerol 3-phosphate + NAD; catalysed by Glycerol-3-phosphate dehydrogenase [NAD(+)], cytoplasmic (Gpd1)
2. Octanoyl-CoA + Glycerol 3-phosphate => Coenzyme A + LysoPA(8:0/0:0); catalysed by Glycerol-3-phosphate acyltransferase (Gpam)
3. LysoPA(8:0/0:0) + Anteisoheptadecanoyl-CoA => Coenzyme A + PA(8:0/a-17:0); catalysed by 1-Acyl-sn-glycerol-3-phosphate acyltransferase epsilon

## References
PMID 3027100, PMID 3755721, PMID 3015943, PMID 1721057, PMID 16682971, PMID 16141072